Reduced_model_CF_WT_P6_Bio142 (LewisLabUCSD/iCHO3K): FATTY ACID METABOLISM (part 1 of 7)
Organism: an organism or community that the file does not name
1278 reactions and 122 genes.

- (s)-3-hydroxydecanoyl-coa <=> h2o + trans-dec-2-enoyl-coa in the mitochondrion. 3-hydroxyacyl-CoA dehydratase (n-C10:0), encoded by Ehhadh or Echs1.
- NADP+ + decanoyl-coa (n-c10:0coa) <=> H+ + NADPH + trans-dec-2-enoyl-coa in the mitochondrion. Trans-Dec-2-Enoyl Coenzyme A Reductase, encoded by Pecr or Mecr.
- h2o + 2-trans-7-cis-decadienoyl-coa <=> (S)-3-hydroxy-(7Z)-decanoyl-CoA in the mitochondrion. 3-hydroxyacyl-CoA dehydratase (n-3,C10:2), encoded by Hadha.
- NAD+ + (S)-3-hydroxy-(7Z)-decanoyl-CoA => H+ + NADH + (S)-3-oxo-(7Z)-decanoyl-CoA in the mitochondrion. 3-hydroxyacyl-CoA dehydrogenase (n-3,C10:2), encoded by Hadha.
- CoA + (S)-3-oxo-(7Z)-decanoyl-CoA => acetyl-coa + 5-octenoyl coenzyme a in the mitochondrion. acetyl-CoA C-acyltransferase (n-3,C10:2), encoded by Acaa2 or Hadhb.
- CoA + 3-oxomyrist-7-enoyl coenzyme a <=> acetyl-coa + (5z)-dodecenoyl-coa in the mitochondrion. acetyl-CoA C-acyltransferase (n-7,C14:1), encoded by Acaa2 or Hadhb.
- CoA + 3-ketopalmitoleoyl-CoA <=> acetyl-coa + cis-7-tetradecenoyl-CoA in the mitochondrion. acetyl-CoA C-acyltransferase (n-9,C18:1), encoded by Acaa2 or Hadhb.
- acetyl-coa + 4z,7z,10z-hexadecatrienoyl coenzyme a <=> CoA + 3-oxo-(6Z,9Z,12Z,15Z)-ocatadecatetraenoyl-CoA in the mitochondrion. Acetyl Coenzyme A C-Acyltransferase, encoded by Acaa2.
- CoA + 3-oxo-(6Z,9Z,12Z,15Z)-ocatadecatetraenoyl-CoA => acetyl-coa + 4z,7z,10z-hexadecatrienoyl coenzyme a in the mitochondrion. acetyl-CoA C-acyltransferase (n-6,C18:3), encoded by Acaa2 or Hadhb.
- FAD + 4z,7z,10z-hexadecatrienoyl coenzyme a => FADH2 + (2Z,4Z,7Z,10Z)-hexadecatetraenoyl-CoA in the mitochondrion. acyl-CoA dehydrogenase (n-6,C16:3), encoded by Acadl or Acadvl or Acad9.
- H+ + NADPH + (2Z,4Z,7Z,10Z)-hexadecatetraenoyl-CoA <=> NADP+ + 3z,7z,10z-hexadecatrienoyl coenzyme a in the mitochondrion. 2,4 Dienoyl-CoA reductase (n-6,C16:3), encoded by Decr1.
- trans,cis,cis-2,7,10-hexadecatrienoyl-coa <=> 3z,7z,10z-hexadecatrienoyl coenzyme a in the mitochondrion. Dodecenoyl-CoA isomerase (n-6,C16:3), encoded by Eci2 or Eci1.
- H+ + NADPH + (2E,4Z,7Z,10Z)-hexadecatetraenoyl-CoA <=> NADP+ + 3z,7z,10z-hexadecatrienoyl coenzyme a in the mitochondrion. 2, 4-Dienoyl Coenzyme A Reductase (NADPH), encoded by Decr1 or Decr2.
- H+ + NADPH + (2Z,4Z,7Z,10Z)-hexadecatetraenoyl-CoA => NADP+ + 3,7,10-hexadecatrienoyl coenzyme a in the mitochondrion. Fatty Acid Beta Oxidation (C16:4->C16:3), Mitochondrial, encoded by Decr1.
- 3,7,10-hexadecatrienoyl coenzyme a => 2,7,10-hexadecatrienoyl coenzyme a in the mitochondrion. Isomerization (C16:3), Mitochondrial, encoded by Eci1.
- h2o + CoA + NAD+ + 2,7,10-hexadecatrienoyl coenzyme a => acetyl-coa + H+ + NADH + cis,cis-myristo-5,8-dienoyl coenzyme a in the mitochondrion. Fatty Acid Beta Oxidation (C16:3->C14:2), Mitochondrial, encoded by Hadha and Hadhb.
- CoA + 3-oxo-cis-8-tetradecenoyl coenzyme a <=> acetyl-coa + cis-6-dodecenoyl coenzyme a in the mitochondrion. Acetyl Coenzyme A C-Acyltransferase, encoded by Acaa2 or Hadhb or Scp2.
- o2 + cis-6-dodecenoyl coenzyme a => hydrogen peroxide + (2-trans,6-cis)-dodeca-2,6-dienoyl-CoA in the mitochondrion. Acyl Coenzyme A Oxidase, encoded by Acox1.
- (2-trans,6-cis)-dodeca-2,6-dienoyl-CoA <=> cis,cis-3,6-dodecadienoyl coenzyme a in the mitochondrion. Dodecenoyl-CoA isomerase (n-6,C14:2), encoded by Eci2 or Eci1.
- cis,cis-3,6-dodecadienoyl coenzyme a => 2,6-dodecadienoyl coenzyme a in the mitochondrion. Isomerization (C12:2), Mitochondrial, encoded by Eci1.
- h2o + CoA + NAD+ + 2,6-dodecadienoyl coenzyme a => acetyl-coa + H+ + NADH + 4-cis-decenoyl-coa (c10:1 fatty acyl-coa, derived from c18:2) in the mitochondrion. Fatty Acid Beta Oxidation (C12:2->C10:1), Mitochondrial, encoded by (Echs1 or Hadh) and Hadha and (Acaa2 or Hadhb).
- CoA + 3-oxo-4(r),8-dimethyl-nonanoyl-coa <=> acetyl-coa + 2(r),6-dimethyl-heptanoyl coenzyme a in the mitochondrion. Acetyl Coenzyme A C-Acyltransferase, encoded by Acaa2 or Hadhb or Scp2.
- 2(s),6-dimethyl-heptanoyl coenzyme a <=> 2(r),6-dimethyl-heptanoyl coenzyme a in the mitochondrion. Alpha-Methylacyl Coenzyme A Racemase, encoded by LOC100758278.
- CoA + 3-oxo-4-methyl-pentanoyl coenzyme a <=> acetyl-coa + isobutyryl-coa in the mitochondrion. Acetyl Coenzyme A C-Acyltransferase, encoded by Acaa2 or Hadhb or Scp2.
- h2o + CoA + NAD+ + NADPH + FAD + 4-cis-decenoyl-coa (c10:1 fatty acyl-coa, derived from c18:2) => acetyl-coa + NADH + NADP+ + FADH2 + octanoyl-coa (n-c8:0coa) in the mitochondrion. Beta oxidation of fatty acid, encoded by Acadm or Acadl or (Acadvl and Hadha and Hadhb and Decr1 and Eci1) or LOC100773350 or Eci2.
- H+ + NADPH + (2e)-octenoyl coenzyme a <=> NADP+ + octanoyl-coa (n-c8:0coa) in the mitochondrion. Trans-2-enoyl-CoA reductase (NADPH) (C8:0) (EC 1.3.1.38, 1.3.1.8), encoded by Mecr.
- h2o + octanoyl-coa (n-c8:0coa) => CoA + H+ + octanoate (n-c8:0) in the mitochondrion. mitochondrial acyl-CoA thioesterase (C8:0), encoded by Acot7 or Them4 or Acot13.
- CoA + atp c10h12n5o13p3 + octanoate (n-c8:0) => amp c10h12n5o7p + diphosphate + octanoyl-coa (n-c8:0coa) in the mitochondrion. fatty-acid--CoA ligase (n-C8:0), mitochondrial, encoded by LOC100767739 or LOC100767354 or Acsm3 or Acsf2.
- h2o + CoA + NAD+ + FAD + octanoyl-coa (n-c8:0coa) => acetyl-coa + H+ + NADH + FADH2 + hexanoyl-coa (n-c6:0coa) in the mitochondrion. Fatty Acid Beta Oxidation (C8->C6), Mitochondrial, encoded by Acadm and Echs1 and Hadh and Acaa2.
- hexanoyl-coa (n-c6:0coa) [mitochondrion] => hexanoyl coenzyme a (n-c6:0coenzyme a) [cytosol]. Transport of Hexanoyl Coenzyme A (N-C6:0CoA) from Mitochondria into Cytosol, encoded by Dbi.
- hexanoyl coenzyme a (n-c6:0coenzyme a) + l-carnitine <=> CoA + hexanoyl carnitine in the cytosol. Production of Hexanoylcarnitine, encoded by Cpt1a or Cpt1b or Cpt1c.
- FAD + hexanoyl-coa (n-c6:0coa) => FADH2 + trans-hex-2-enoyl-coa in the mitochondrion. acyl-CoA dehydrogenase (n-C6:0), encoded by Acads or Acadm or Acadsb or Acadl.
- h2o + trans-hex-2-enoyl-coa <=> (S)-3-Hydroxyhexanoyl-CoA in the mitochondrion. 3-hydroxyacyl-CoA dehydratase (n-C6:0), encoded by Hadha.
- NAD+ + (S)-3-Hydroxyhexanoyl-CoA => H+ + NADH + 3-oxohexanoyl-coa in the mitochondrion. 3-hydroxyacyl-CoA dehydrogenase (n-C6:0), encoded by Hadha or Ehhadh or Hadh or Hsd17b10 or Hadhb.
- CoA + 3-oxohexanoyl-coa => acetyl-coa + butanoyl-coa in the mitochondrion. acetyl-CoA C-acyltransferase (n-C6:0), encoded by Acaa2 or Hadhb or Scp2.
- trans-hex-2-enoyl-coa <=> 3-hexenoyl coenzyme a in the mitochondrion. Dodecenoyl-CoA isomerase (n-3,C8:1), encoded by Eci2 or Eci1.
- h2o + CoA + NAD+ + 3-hexenoyl coenzyme a => acetyl-coa + H+ + NADH + butanoyl-coa in the mitochondrion. Beta oxidation of fatty acid, encoded by (Eci1 or LOC100773350 or Eci2) and Hadha and Hadhb.
- H+ + NADPH + trans-hex-2-enoyl-coa <=> NADP+ + hexanoyl-coa (n-c6:0coa) in the mitochondrion. Trans-Hex-2-Enoyl Coenzyme A Reductase, encoded by Pecr or Mecr.
- ubiquinone-10 + hexanoyl-coa (n-c6:0coa) <=> ubiquinol-10 + trans-hex-2-enoyl-coa in the mitochondrion. Acyl-CoA Oxidase, encoded by Acox3 or Acox1.
- FAD + octanoyl-coa (n-c8:0coa) => FADH2 + (2e)-octenoyl coenzyme a in the mitochondrion. acyl-CoA dehydrogenase (n-C8:0), encoded by Acadm or Acadl.
- NADP+ + octanoyl-coa (n-c8:0coa) <=> H+ + NADPH + (2e)-octenoyl coenzyme a in the mitochondrion. Trans-Oct-2-Enoyl Coenzyme A Reductase, encoded by Pecr or Mecr.
- h2o + (2e)-octenoyl coenzyme a <=> (s)-3-hydroxyoctanoyl-coa in the mitochondrion. 3-hydroxyacyl-CoA dehydratase (n-C8:0), encoded by Hadha.
- NAD+ + (s)-3-hydroxyoctanoyl-coa => H+ + NADH + 3-oxo-octanoyl coenzyme a in the mitochondrion. 3-hydroxyacyl-CoA dehydrogenase (n-C8:0), encoded by Hadha or Ehhadh or Hadh or Hsd17b10 or Hadhb.
- CoA + 3-oxo-octanoyl coenzyme a => acetyl-coa + hexanoyl-coa (n-c6:0coa) in the mitochondrion. acetyl-CoA C-acyltransferase (n-C8:0), encoded by Acaa2 or Hadhb or Scp2.
- FAD + 4-cis-decenoyl-coa (c10:1 fatty acyl-coa, derived from c18:2) => FADH2 + 2-trans-4-cis-decadienoyl-coa in the mitochondrion. acyl-CoA dehydrogenase (n-6,C10:1), encoded by Acadl or Acadvl or Acad9.
- H+ + NADPH + 2-trans-4-cis-decadienoyl-coa <=> NADP+ + trans-3-decenoyl-CoA in the mitochondrion. 2,4 Dienoyl-CoA reductase (n-6,C10:1), encoded by Decr1.
- h2o + CoA + NAD+ + trans-3-decenoyl-CoA => acetyl-coa + H+ + NADH + octanoyl-coa (n-c8:0coa) in the mitochondrion. Beta oxidation fatty acid, encoded by (Eci1 or LOC100773350 or Eci2) and Hadha and Hadhb.
- H+ + NADH + 2-trans-4-cis-decadienoyl-coa => NAD+ + trans-3-decenoyl-CoA in the mitochondrion. 2, 4-Dienoyl Coenzyme A Reductase (NADPH), encoded by Decr1 or Decr2.
- o2 + 4-cis-decenoyl-coa (c10:1 fatty acyl-coa, derived from c18:2) => hydrogen peroxide + 2-trans-4-cis-decadienoyl-coa in the mitochondrion. Acyl Coenzyme A Oxidase, encoded by Acox1.
- 2 H+ + FAD + cis,cis-3,6-dodecadienoyl coenzyme a => FADH2 + (2-trans,6-cis)-dodeca-2,6-dienoyl-CoA in the mitochondrion. Dodecenoyl Coenzyme A Isomerase, encoded by Ech1 or Eci1 or Eci2.
- h2o + (2-trans,6-cis)-dodeca-2,6-dienoyl-CoA <=> (3s)-3-hydroxydodec-cis-6-enoyl-coa in the mitochondrion. 3-hydroxyacyl-CoA dehydratase (n-6,C12:2), encoded by Hadha.
- NAD+ + (3s)-3-hydroxydodec-cis-6-enoyl-coa => H+ + NADH + 3-oxolaur-6-cis-enoyl-coa in the mitochondrion. 3-hydroxyacyl-CoA dehydrogenase (n-6,C12:1), encoded by Hadha or Hadh.
- CoA + 3-oxolaur-6-cis-enoyl-coa => acetyl-coa + trans4decenoyl coenzyme a in the mitochondrion. acetyl-CoA C-acyltransferase (n-6,C12:1), encoded by Acaa2 or Hadhb.
- FAD + trans4decenoyl coenzyme a => FADH2 + cis2trans4decadienoyl coenzyme a in the mitochondrion. acyl-CoA dehydrogenase (n-6,C10:1), encoded by Acadm or Acadl or Acadvl or Acad9.
- H+ + NADH + cis2trans4decadienoyl coenzyme a => NAD+ + trans-3-decenoyl-CoA in the mitochondrion. 3-hydroxyacyl-CoA dehydrogenase (n-6,C10:1), encoded by Hadha or Hadh.
- CoA + 3-oxolaur-6-cis-enoyl-coa => acetyl-coa + 4-cis-decenoyl-coa (c10:1 fatty acyl-coa, derived from c18:2) in the mitochondrion. acetyl-CoA C-acyltransferase (n-6,C12:1), encoded by Acaa2 or Hadhb.
- h2o + CoA + NAD+ + FAD + cis,cis-myristo-5,8-dienoyl coenzyme a => acetyl-coa + H+ + NADH + FADH2 + cis,cis-3,6-dodecadienoyl coenzyme a in the mitochondrion. Fatty Acid Beta Oxidation (C14:2->C12:2), Mitochondrial, encoded by Acadvl and Hadha and Hadhb.
- FAD + cis,cis-myristo-5,8-dienoyl coenzyme a => FADH2 + trans-2-cis,cis-5,8-tetradecatrienoyl coenzyme a in the mitochondrion. acyl-CoA dehydrogenase (n-6,C14:2), encoded by Acadm or Acadl.
- h2o + trans-2-cis,cis-5,8-tetradecatrienoyl coenzyme a <=> 3(s)-hydroxy-5z,8z-tetradecadienoyl coenzyme a in the mitochondrion. 3-hydroxyacyl-CoA dehydratase (n-6,C14:2), encoded by Hadha.
- NAD+ + 3(s)-hydroxy-5z,8z-tetradecadienoyl coenzyme a => H+ + NADH + 3-oxo-cis,cis-5,8-tetradecadienoyl-coa in the mitochondrion. 3-hydroxyacyl-CoA dehydrogenase (n-6,C14:2), encoded by Hadha.
- CoA + 3-oxo-cis,cis-5,8-tetradecadienoyl-coa => acetyl-coa + cis,cis-3,6-dodecadienoyl coenzyme a in the mitochondrion. acetyl-CoA C-acyltransferase (n-6,C14:2), encoded by Acaa2 or Hadhb.
- trans-2-cis,cis-5,8-tetradecatrienoyl coenzyme a <=> (3e,5z,8z)-tetradecatrienoyl coenzyme a in the mitochondrion. Dodecenoyl Coenzyme A Isomerase, encoded by Eci1 or Eci2 or Ehhadh.
- (3e,5z,8z)-tetradecatrienoyl coenzyme a <=> trans-2-cis,cis-4,8-tetradecatrienoyl coenzyme a in the mitochondrion. RE3000M, encoded by Ech1.
- H+ + NADPH + trans-2-cis,cis-4,8-tetradecatrienoyl coenzyme a <=> NADP+ + trans-3-cis-8-tetradecadienoyl coenzyme a in the mitochondrion. 2,4-Dienoyl Coenzyme A Reductase (NADPH), encoded by Decr1.
- trans-2-cis-8-tetradecadienoyl coenzyme a <=> trans-3-cis-8-tetradecadienoyl coenzyme a in the mitochondrion. Dodecenoyl Coenzyme A Isomerase, encoded by Eci1 or Eci2 or Ehhadh.
- o2 + cis,cis-myristo-5,8-dienoyl coenzyme a => hydrogen peroxide + trans-2-cis,cis-5,8-tetradecatrienoyl coenzyme a in the mitochondrion. Acyl Coenzyme A Oxidase, encoded by Acox1.
- o2 + 4z,7z,10z-hexadecatrienoyl coenzyme a => hydrogen peroxide + (2E,4Z,7Z,10Z)-hexadecatetraenoyl-CoA in the mitochondrion. Medium-Chain Acyl Coenzyme A Dehydrogenase, encoded by Acadvl or Acadl or Acadm or Acad9.
- CoA + 3-oxo-(6Z,9Z,12Z,15Z)-ocatadecatetraenoyl-CoA => acetyl-coa + (4Z,7Z,10Z,13Z)-hexadecatetraenoyl-CoA in the mitochondrion. acetyl-CoA C-acyltransferase (n-3,C18:4), encoded by Acaa2 or Hadhb.
- FAD + (4Z,7Z,10Z,13Z)-hexadecatetraenoyl-CoA => FADH2 + (2Z,4Z,7Z,10Z,13Z)-hexadecapentenoyl-CoA in the mitochondrion. acyl-CoA dehydrogenase (n-3,C16:4), encoded by Acadl or Acadvl or Acad9.
- H+ + NADPH + (2Z,4Z,7Z,10Z,13Z)-hexadecapentenoyl-CoA <=> NADP+ + (3Z,7Z,10Z,13Z)-hexadecatetraenoyl-CoA in the mitochondrion. 2,4 Dienoyl-CoA reductase (n-3,C16:4), encoded by Decr1.
- 2,7,10,13-hexadecatetraenoyl coenzyme a <=> (3Z,7Z,10Z,13Z)-hexadecatetraenoyl-CoA in the mitochondrion. Dodecenoyl-CoA isomerase (n-3,C16:4), encoded by Eci2 or Eci1.
- FAD + cis-7-tetradecenoyl-CoA <=> FADH2 + trans,cis-myristo-2,7-dienoyl coenzyme a in the mitochondrion. acyl-CoA dehydrogenase (n-7,C14:1), encoded by Acadm or Acadl or Acadvl or Acad9.
- h2o + trans,cis-myristo-2,7-dienoyl coenzyme a <=> (S)-3-hydroxy-(7Z)-tetradecenoyl-CoA in the mitochondrion. 3-hydroxyacyl-CoA dehydratase (n-7,C14:1), encoded by Hadha.
- NAD+ + (S)-3-hydroxy-(7Z)-tetradecenoyl-CoA <=> H+ + NADH + 3-oxomyrist-7-enoyl coenzyme a in the mitochondrion. 3-hydroxyacyl-CoA dehydrogenase (n-7,C14:1), encoded by Hsd17b10 or Hadha or Hadh.
- h2o + CoA + NAD+ + FAD + cis-7-tetradecenoyl-CoA => acetyl-coa + H+ + NADH + FADH2 + (5e)c12:1 fatty acyl-coa, derived from c18:1 in the mitochondrion. Beta oxidation fatty acid, encoded by Acadl and Hadha and Hadhb.
- h2o + CoA + NAD+ + FAD + (5e)c12:1 fatty acyl-coa, derived from c18:1 => acetyl-coa + H+ + NADH + FADH2 + trans-3-decenoyl-CoA in the mitochondrion. Beta oxidation fatty acid, encoded by (Acadm or Acadl or Acadvl) and Hadha and Hadhb.
- FADH2 + (5z)-dodecenoyl-coa <=> FAD + trans,cis-dodeca-2,5-dienoyl coenzyme a in the mitochondrion. acyl-CoA dehydrogenase (n-5,C12:1), encoded by Acadl or Acadvl or Acad9.
- FADH2 + trans,cis-dodeca-2,5-dienoyl coenzyme a <=> FAD + (5z)-dodecenoyl-coa in the mitochondrion. RE2915M, encoded by Acadm or Acadl or Acadsb or Acad11.
- h2o + CoA + NAD+ + FAD + (5z)-dodecenoyl-coa => acetyl-coa + H+ + NADH + FADH2 + trans-3-decenoyl-CoA in the mitochondrion. Fatty Acid Beta Oxidation (C12:1->C10:1), Mitochondrial, encoded by Acadm and Echs1 and Hadh and Acaa2.
- trans-dodec-2-enoyl-coa <=> (5z)-dodecenoyl-coa in the mitochondrion. Dodecenoyl Coenzyme A Isomerase, encoded by Ech1 or Eci1 or Eci2.
- FAD + 5-octenoyl coenzyme a => FADH2 + (2e,5z)-octadienoyl-coa in the mitochondrion. acyl-CoA dehydrogenase (n-3,C8:1), encoded by Acads or Acadm or Acadsb or Acadl.
- h2o + (2e,5z)-octadienoyl-coa <=> 3(S)-hydroxy-(5Z)-Octenoyl-CoA in the mitochondrion. 3-hydroxyacyl-CoA dehydratase (n-3,C8:1), encoded by Hadha.
- NAD+ + 3(S)-hydroxy-(5Z)-Octenoyl-CoA => H+ + NADH + 3-oxo-(5Z)-Octenoyl-CoA in the mitochondrion. 3-hydroxyacyl-CoA dehydrogenase (n-3,C8:1), encoded by Hadha.
- CoA + 3-oxo-(5Z)-Octenoyl-CoA => acetyl-coa + 3-hexenoyl coenzyme a in the mitochondrion. acetyl-CoA C-acyltransferase (n-3,C8:1), encoded by Acaa2 or Hadhb.
- h2o + CoA + NAD+ + FAD + 5-octenoyl coenzyme a => acetyl-coa + H+ + NADH + FADH2 + 3-hexenoyl coenzyme a in the mitochondrion. Fatty Acid Beta Oxidation (C8:1->C6:1), Mitochondrial, encoded by Acadm and Echs1 and Hadh and Acaa2.
- h2o + 2-trans-7-cis-decadienoyl-coa <=> (S)-3-hydroxy-(7Z)-decanoyl-CoA in the peroxisome. 3-hydroxyacyl-CoA dehydratase (n-3,C10:2), encoded by Hsd17b4 or Ehhadh.
- NAD+ + (S)-3-hydroxy-(7Z)-decanoyl-CoA => H+ + NADH + (S)-3-oxo-(7Z)-decanoyl-CoA in the peroxisome. 3-hydroxyacyl-CoA dehydrogenase (n-3,C10:2), encoded by Hsd17b4 or Ehhadh.
- CoA + (S)-3-oxo-(7Z)-decanoyl-CoA => acetyl-coa + 5-octenoyl coenzyme a in the peroxisome. acetyl-CoA C-acyltransferase (n-3,C10:2), encoded by LOC100754813 or LOC100753943.
- acetyl-coa + l-carnitine <=> CoA + o acetylcarnitine c9h17no4 in the peroxisome. carnitine O-acetyltransferase, reverse direction, peroxisomal (EC 2.3.1.7), encoded by Crat.
- CoA + 3-ketopalmitoleoyl-CoA <=> acetyl-coa + cis-7-tetradecenoyl-CoA in the peroxisome. Acetyl Coenzyme A C-Acyltransferase, encoded by LOC100754813 or Scp2.
- CoA + 3-oxomyrist-7-enoyl coenzyme a <=> acetyl-coa + (5z)-dodecenoyl-coa in the peroxisome. Acetyl Coenzyme A C-Acyltransferase, encoded by LOC100754813 or Scp2.
- 2 H+ + CoA + (6Z,9Z,12Z,15Z,18Z)-3-oxotetracosapentaenoyl-CoA(4-) <=> acetyl-coa + adrenyl coenzyme a in the peroxisome. Acetyl Coenzyme A C-Acyltransferase, encoded by LOC100754813 or Scp2.
- o2 + adrenyl coenzyme a => hydrogen peroxide + 2e,7z,10z,13z,16z-docosapentaenoyl-coa in the peroxisome. acyl-CoA oxidase (n-6,C22:4), encoded by Acox1.
- h2o + 2e,7z,10z,13z,16z-docosapentaenoyl-coa <=> 3(s)-hydroxy-cis-15-tetracosaenoyl-coa in the peroxisome. 3-hydroxyacyl-CoA dehydratase (n-6,C22:4), encoded by Hsd17b4 or Ehhadh.
- NAD+ + 3(s)-hydroxy-cis-15-tetracosaenoyl-coa => H+ + NADH + 3-oxo-cis-15-tetracosaenoyl-coa in the peroxisome. 3-hydroxyacyl-CoA dehydrogenase (n-6,C22:4), encoded by Hsd17b4 or Ehhadh.
- CoA + 3-oxo-cis-15-tetracosaenoyl-coa => acetyl-coa + c20:4-coa in the peroxisome. acetyl-CoA C-acyltransferase (n-6,C22:4), encoded by LOC100754813 or LOC100753943.
- o2 + c20:4-coa => hydrogen peroxide + 2-trans-cis,cis,cis,cis-4,8,11,14-eicosapentaenoyl-coa in the peroxisome. acyl-CoA oxidase (n-6,C20:4), encoded by Acox1.
- h2o + 2-trans-cis,cis,cis,cis-4,8,11,14-eicosapentaenoyl-coa <=> (S)-3-hyroxy-(5Z,8Z,11Z,14Z)-eicosatetraenoyl-CoA in the peroxisome. 3-hydroxyacyl-CoA dehydratase (n-6,C20:4), encoded by Hsd17b4 or Ehhadh.
- NAD+ + (S)-3-hyroxy-(5Z,8Z,11Z,14Z)-eicosatetraenoyl-CoA => H+ + NADH + 3-oxo-(5Z,8Z,11Z,14Z)-eicosatetraenoyl-CoA in the peroxisome. 3-hydroxyacyl-CoA dehydrogenase (n-6,C20:4), encoded by Hsd17b4 or Ehhadh.
- CoA + 3-oxo-(5Z,8Z,11Z,14Z)-eicosatetraenoyl-CoA => acetyl-coa + (3Z,6Z,9Z,12Z)-octadecatetraenoyl-CoA in the peroxisome. acetyl-CoA C-acyltransferase (n-6,C20:4), encoded by LOC100754813 or LOC100753943.
- (3Z,6Z,9Z,12Z)-octadecatetraenoyl-CoA <=> (2Z,6Z,9Z,12Z)-octadecatetraenoyl-CoA in the peroxisome. Dodecenoyl-CoA isomerase (n-3,C18:4), encoded by Eci2 or Ehhadh.
- h2o + (2Z,6Z,9Z,12Z)-octadecatetraenoyl-CoA <=> (S)-3-hydroxy-(6Z,9Z,12Z,15Z)-ocatadecatetraenoyl-CoA in the peroxisome. 3-hydroxyacyl-CoA dehydratase (n-6,C18:3), encoded by Hsd17b4 or Ehhadh.
- h2o + (2Z,6Z,9Z,12Z,15Z)-octadecapentenoyl-CoA <=> (S)-3-hydroxy-(6Z,9Z,12Z,15Z)-ocatadecatetraenoyl-CoA in the peroxisome. 3-hydroxyacyl-CoA dehydratase (n-3,C18:4), encoded by Hsd17b4 or Ehhadh.
- h2o + 2e,6z,9z,12z-octadecatetraenoyl coenzyme a <=> (S)-3-hydroxy-(6Z,9Z,12Z,15Z)-ocatadecatetraenoyl-CoA in the peroxisome. Enoyl Coenzyme A Hydratase, encoded by Ehhadh.
- NAD+ + (S)-3-hydroxy-(6Z,9Z,12Z,15Z)-ocatadecatetraenoyl-CoA => H+ + NADH + 3-oxo-(6Z,9Z,12Z,15Z)-ocatadecatetraenoyl-CoA in the peroxisome. 3-hydroxyacyl-CoA dehydrogenase (n-6,C18:3), encoded by Hsd17b4 or Ehhadh.
- CoA + 3-oxo-(6Z,9Z,12Z,15Z)-ocatadecatetraenoyl-CoA => acetyl-coa + (4Z,7Z,10Z,13Z)-hexadecatetraenoyl-CoA in the peroxisome. acetyl-CoA C-acyltransferase (n-3,C18:4), encoded by LOC100754813 or LOC100753943.
- h2o [peroxisome] + o2 [peroxisome] + CoA [peroxisome] + NADPH [mitochondrion] + NAD+ [peroxisome] + (4Z,7Z,10Z,13Z)-hexadecatetraenoyl-CoA [peroxisome] => hydrogen peroxide [peroxisome] + acetyl-coa [peroxisome] + NADP+ [peroxisome] + NADH [peroxisome] + cis,cis,cis-5,8,11-tetradecatrienoyl-coa [peroxisome]. Beta oxidation of fatty acid, encoded by Acox1 and (Hsd17b4 or Ehhadh) and (Scp2 or LOC100753943 or LOC100754813) and Decr2.
- o2 + cis,cis,cis-5,8,11-tetradecatrienoyl-coa => hydrogen peroxide + (2Z,5Z,8Z,11Z)-tetradecatetraenoyl-CoA in the peroxisome. acyl-CoA oxidase (n-3,C14:3), encoded by Acox1.
- h2o + (2Z,5Z,8Z,11Z)-tetradecatetraenoyl-CoA <=> (S)-3-hydroxy-(5Z,8Z,11Z)-tetradecatrienoyl-CoA in the peroxisome. 3-hydroxyacyl-CoA dehydratase (n-3,C14:3), encoded by Hsd17b4 or Ehhadh.
- NAD+ + (S)-3-hydroxy-(5Z,8Z,11Z)-tetradecatrienoyl-CoA => H+ + NADH + 3-oxo-(5Z,8Z,11Z)-tetradecatrienoyl-CoA in the peroxisome. 3-hydroxyacyl-CoA dehydrogenase (n-3,C14:3), encoded by Hsd17b4 or Ehhadh.
- CoA + 3-oxo-(5Z,8Z,11Z)-tetradecatrienoyl-CoA => acetyl-coa + cis,cis,cis-3,6,9-dodecatrienoyl-coa in the peroxisome. acetyl-CoA C-acyltransferase (n-3,C14:3), encoded by LOC100754813 or LOC100753943.
- cis,cis,cis-3,6,9-dodecatrienoyl-coa <=> (2e,6z,9z)-dodecatrienoyl-coa in the peroxisome. Dodecenoyl-CoA isomerase (n-3,C12:3), encoded by Eci2 or Ehhadh.
- h2o + (2e,6z,9z)-dodecatrienoyl-coa <=> (S)-3-hydroxy-(6Z,9Z)-dodecadienoyl-CoA in the peroxisome. 3-hydroxyacyl-CoA dehydratase (n-3,C12:3), encoded by Hsd17b4 or Ehhadh.
- NAD+ + (S)-3-hydroxy-(6Z,9Z)-dodecadienoyl-CoA => H+ + NADH + (S)-3-hydroxy-(6Z,9Z)-dodecadienoyl-CoA in the peroxisome. 3-hydroxyacyl-CoA dehydrogenase (n-3,C12:3), encoded by Hsd17b4 or Ehhadh.
- CoA + (S)-3-hydroxy-(6Z,9Z)-dodecadienoyl-CoA => acetyl-coa + (4z,7z)-decadienoyl-coa in the peroxisome. acetyl-CoA C-acyltransferase (n-3,C12:3), encoded by LOC100754813 or LOC100753943.
- h2o + o2 + CoA + NADPH + NAD+ + (4z,7z)-decadienoyl-coa => hydrogen peroxide + acetyl-coa + NADP+ + NADH + 5-octenoyl coenzyme a in the peroxisome. Beta oxidation of fatty acid, encoded by Acox1 and (Hsd17b4 or Ehhadh or Eci2) and (Scp2 or LOC100753943 or LOC100754813) and Decr2.
- o2 + 5-octenoyl coenzyme a => hydrogen peroxide + (2e,5z)-octadienoyl-coa in the peroxisome. acyl-CoA oxidase (n-3,C8:1), encoded by Acox1.
- h2o + (2e,5z)-octadienoyl-coa <=> 3(S)-hydroxy-(5Z)-Octenoyl-CoA in the peroxisome. 3-hydroxyacyl-CoA dehydratase (n-3,C8:1), encoded by Hsd17b4 or Ehhadh.
- NAD+ + 3(S)-hydroxy-(5Z)-Octenoyl-CoA => H+ + NADH + 3-oxo-(5Z)-Octenoyl-CoA in the peroxisome. 3-hydroxyacyl-CoA dehydrogenase (n-3,C8:1), encoded by Hsd17b4 or Ehhadh.
- CoA + 3-oxo-(5Z)-Octenoyl-CoA => acetyl-coa + 3-hexenoyl coenzyme a in the peroxisome. acetyl-CoA C-acyltransferase (n-3,C8:1), encoded by LOC100754813 or LOC100753943.
- trans-hex-2-enoyl-coa <=> 3-hexenoyl coenzyme a in the peroxisome. Dodecenoyl-CoA isomerase (n-3,C8:1), encoded by Eci2 or Ehhadh.
- l-carnitine + 5-octenoyl coenzyme a => CoA + c8:1fatty acyl-carnitine, derived from c18:3 in the peroxisome. Beta oxidation of fatty acid, encoded by Crat or Crot.
- c8:1fatty acyl-carnitine, derived from c18:3 [peroxisome] => c8:1fatty acyl-carnitine, derived from c18:3 [cytosol]. Beta oxidation of fatty acid, no gene assigned.
- c8:1fatty acyl-carnitine, derived from c18:3 [cytosol] => c8:1fatty acyl-carnitine, derived from c18:3 [mitochondrion]. Beta oxidation of fatty acid, encoded by Slc25a20.
- CoA + c8:1fatty acyl-carnitine, derived from c18:3 => l-carnitine + 5-octenoyl coenzyme a in the mitochondrion. C8:1 (from C18:3) transport into the mitochondria, encoded by Cpt2.
- CoA + tetradecanoylcarnitine <=> l-carnitine + tetradecanoyl-coa (n-c14:0coa) in the mitochondrion. Carnitine O-Acetyltransferase, encoded by Crat or Cpt2.
- 2 H+ + l-carnitine + hexadec-2-enoyl-CoA <=> CoA + L-Palmitoylcarnitine in the mitochondrion. Palmitoyl Coenzyme A:L-Carnitine O-Palmitoyltransferase, encoded by Cpt1a or Cpt2.
- CoA + L-Palmitoylcarnitine => l-carnitine + palmitoyl-coa (n-c16:0coa) in the mitochondrion. Palmitoyl-CoA:L-carnitine O-palmitoyltransferase Fatty acid metabolism EC:2.3.1.21, encoded by Cpt1a and Cpt2.
- h2o + FAD + palmitoyl-coa (n-c16:0coa) => FADH2 + 3-hydroxyhexadecanoylcoa in the mitochondrion. Fatty Acid Beta Oxidation (C16->C16Oh), Mitochondrial, encoded by Acadvl and Hadha.
- NAD+ + 3-hydroxyhexadecanoylcoa => H+ + NADH + 3-oxohexadecanoyl-coa in the mitochondrion. (S)-3-Hydroxyhexadecanoyl-CoA:NAD+ oxidoreductase Fatty acid elongation in mitochondria / Fatty acid metabolism EC:1.1.1.211 EC:1.1.1.35, encoded by Hadha or Ehhadh or Hadh.
- CoA + 3-oxohexadecanoyl-coa => acetyl-coa + tetradecanoyl-coa (n-c14:0coa) in the mitochondrion. myristoyl-CoA:acetylCoA C-myristoyltransferase Fatty acid elongation in mitochondria / Fatty acid metabolism EC:2.3.1.16, encoded by Hadhb or Scp2.
- FAD + tetradecanoyl-coa (n-c14:0coa) => FADH2 + (2e)-tetradecenoyl coenzyme a in the mitochondrion. acyl-CoA dehydrogenase (n-C14:0), encoded by Acadm or Acadl or Acadvl or Acad9.
- h2o + (2e)-tetradecenoyl coenzyme a <=> (s)-3-hydroxytetradecanoyl-coa in the mitochondrion. 3-hydroxyacyl-CoA dehydratase (n-C14:0), encoded by Hadha or Echs1 or Ehhadh.
- NAD+ + (s)-3-hydroxytetradecanoyl-coa => H+ + NADH + 3-oxotetradecanoyl-coa in the mitochondrion. 3-hydroxyacyl-CoA dehydrogenase (n-C14:0), encoded by Hadha or Ehhadh or Hadh or Hsd17b10 or Hadhb.
- CoA + 3-oxotetradecanoyl-coa => acetyl-coa + dodecanoyl-coa (n-c12:0coa) in the mitochondrion. acetyl-CoA C-acyltransferase (n-C14:0), encoded by Acaa2 or Hadhb or Scp2.
- FAD + dodecanoyl-coa (n-c12:0coa) => FADH2 + trans-dodec-2-enoyl-coa in the mitochondrion. acyl-CoA dehydrogenase (n-C12:0), encoded by Acadm or Acadl or Acadvl.
- h2o + trans-dodec-2-enoyl-coa <=> (s)-3-hydroxydodecanoyl-coa in the mitochondrion. 3-hydroxyacyl-CoA dehydratase (n-C12:0), encoded by Hadha.
- NAD+ + (s)-3-hydroxydodecanoyl-coa => H+ + NADH + 3-oxododecanoyl-coa in the mitochondrion. 3-hydroxyacyl-CoA dehydrogenase (n-C12:0), encoded by Hadha or Ehhadh or Hadh or Hsd17b10 or Hadhb.
- CoA + 3-oxododecanoyl-coa => acetyl-coa + decanoyl-coa (n-c10:0coa) in the mitochondrion. acetyl-CoA C-acyltransferase (n-C12:0), encoded by Acaa2 or Hadhb.
- h2o + decanoyl-coa (n-c10:0coa) => CoA + H+ + decanoate (n-c10:0) in the mitochondrion. mitochondrial acyl-CoA thioesterase (C10:0), encoded by Acot7 or Them4 or Acot13.
- CoA + atp c10h12n5o13p3 + decanoate (n-c10:0) => amp c10h12n5o7p + diphosphate + decanoyl-coa (n-c10:0coa) in the mitochondrion. fatty-acid--CoA ligase (n-C10:0), mitochondrial, encoded by LOC100767739 or LOC100755056 or Acsm3 or LOC100767354 or LOC100755162.
- FAD + decanoyl-coa (n-c10:0coa) => FADH2 + trans-dec-2-enoyl-coa in the mitochondrion. acyl-CoA dehydrogenase (n-C10:0), encoded by Acadm or Acadl or Acadvl.
- trans-dodec-2-enoyl-coa <=> 3Z-dodecenoyl-CoA in the mitochondrion. dodecenoyl-Coenzyme A delta isomerase, encoded by Eci1 or LOC100773350 or Eci2.
- h2o + CoA + NAD+ + 3Z-dodecenoyl-CoA => acetyl-coa + H+ + NADH + decanoyl-coa (n-c10:0coa) in the mitochondrion. Beta oxidation fatty acid, encoded by (Eci1 or LOC100773350 or Eci2) and Hadha and Hadhb.
- NADP+ + dodecanoyl-coa (n-c12:0coa) <=> H+ + NADPH + trans-dodec-2-enoyl-coa in the mitochondrion. trans-Dodec-2-enoyl-CoA reductase Fatty acid elongation in mitochondria EC:1.3.1.38, encoded by Pecr or Mecr.
- NADP+ + tetradecanoyl-coa (n-c14:0coa) <=> H+ + NADPH + (2e)-tetradecenoyl coenzyme a in the mitochondrion. trans-Tetradec-2-enoyl-CoA reductase Fatty acid elongation in mitochondria EC:1.3.1.38, encoded by Pecr or Mecr.
- h2o + CoA + NAD+ + FAD + tetradecanoyl-coa (n-c14:0coa) => acetyl-coa + H+ + NADH + FADH2 + dodecanoyl-coa (n-c12:0coa) in the mitochondrion. Beta oxidation of long chain fatty acid, encoded by Acadl and (Echs1 or Hadh or Hadha) and (Acaa2 or Hadhb).
- FAD + palmitoyl-coa (n-c16:0coa) => FADH2 + trans-hexadec-2-enoyl-coa in the mitochondrion. Palmitoyl Coenzyme A:Oxygen 2-Oxidoreductase, encoded by Acadm or Acadl or Acadvl or Acad9.
- h2o + trans-hexadec-2-enoyl-coa <=> (s)-3-hydroxyhexadecanoyl-coa in the mitochondrion. 3-hydroxyacyl-CoA dehydratase (n-C16:0), encoded by Hadha.
- NAD+ + (s)-3-hydroxyhexadecanoyl-coa => H+ + NADH + 3-oxohexadecanoyl-coa in the mitochondrion. 3-hydroxyacyl-CoA dehydrogenase (n-C16:0), encoded by Hsd17b10 or Hadha or Hadh.
- 4 h2o + 4 CoA + 4 NAD+ + 3 FAD + trans-hexadec-2-enoyl-coa => 4 acetyl-coa + 4 H+ + 4 NADH + 3 FADH2 + octanoyl-coa (n-c8:0coa) in the mitochondrion. Beta Oxidation Fatty Acid, encoded by Acadm or Acads.
- NADP+ + palmitoyl-coa (n-c16:0coa) <=> H+ + NADPH + trans-hexadec-2-enoyl-coa in the mitochondrion. Trans-Hexadec-2-Enoyl Coenzyme A Reductase, encoded by Pecr or Mecr.
- o2 + (4z,7z)-decadienoyl-coa => hydrogen peroxide + 2-trans-4-cis-7-cis-decatrienoyl-coa in the peroxisome. acyl-CoA oxidase (n-3,C10:2), encoded by Acox1.
- H+ + NADPH + 2-trans-4-cis-7-cis-decatrienoyl-coa <=> NADP+ + (3z,7z)-decadienoyl-coa in the peroxisome. 2,4 Dienoyl-CoA reductase (n-3,C10:2), encoded by Decr2 or Pecr.
- 2-trans-7-cis-decadienoyl-coa <=> (3z,7z)-decadienoyl-coa in the peroxisome. Dodecenoyl-CoA isomerase (n-3,C10:2), encoded by Eci2 or Ehhadh.
- h2o + CoA + NAD+ + (2e,6z,9z)-dodecatrienoyl-coa => H+ + acetyl-coa + NADH + (4z,7z)-decadienoyl-coa in the peroxisome. Fatty Acid Beta Oxidation (C12:3->C10:2), Peroxisomal, encoded by (Hsd17b4 or Ehhadh) and (Scp2 or LOC100753943 or LOC100754813).
- h2o + CoA + NAD+ + cis,cis,cis-3,6,9-dodecatrienoyl-coa => H+ + acetyl-coa + NADH + (4z,7z)-decadienoyl-coa in the peroxisome. Beta oxidation of fatty acid, encoded by Hsd17b4 or (Ehhadh and Scp2) or LOC100753943 or LOC100754813.
- o2 + (4Z,7Z,10Z,13Z)-hexadecatetraenoyl-CoA => hydrogen peroxide + (2Z,4Z,7Z,10Z,13Z)-hexadecapentenoyl-CoA in the peroxisome. acyl-CoA oxidase (n-3,C16:4), encoded by Acox1.
- H+ + NADPH + (2Z,4Z,7Z,10Z,13Z)-hexadecapentenoyl-CoA <=> NADP+ + (3Z,7Z,10Z,13Z)-hexadecatetraenoyl-CoA in the peroxisome. 2,4 Dienoyl-CoA reductase (n-3,C16:4), encoded by Decr2 or Pecr.
- (3Z,7Z,10Z,13Z)-hexadecatetraenoyl-CoA <=> (2Z,7Z,10Z,13Z)-hexadecatetraenoyl-CoA in the peroxisome. Dodecenoyl-CoA isomerase (n-3,C16:4), encoded by Eci2 or Ehhadh.
- h2o + (2Z,7Z,10Z,13Z)-hexadecatetraenoyl-CoA <=> (S)-3-hydroxy-(7Z,10Z,13Z)-hexadecatrienoyl-CoA in the peroxisome. 3-hydroxyacyl-CoA dehydratase (n-3,C16:3), encoded by Hsd17b4 or Ehhadh.
- NAD+ + (S)-3-hydroxy-(7Z,10Z,13Z)-hexadecatrienoyl-CoA => H+ + NADH + 3-oxo-(7Z,10Z,13Z)-hexadecatrienoyl-CoA in the peroxisome. 3-hydroxyacyl-CoA dehydrogenase (n-3,C16:3), encoded by Hsd17b4 or Ehhadh.
- CoA + 3-oxo-(7Z,10Z,13Z)-hexadecatrienoyl-CoA => acetyl-coa + cis,cis,cis-5,8,11-tetradecatrienoyl-coa in the peroxisome. acetyl-CoA C-acyltransferase (n-3,C16:3), encoded by LOC100754813 or LOC100753943.
- CoA + 3-oxo-(6Z,9Z,12Z,15Z)-ocatadecatetraenoyl-CoA => acetyl-coa + 4z,7z,10z-hexadecatrienoyl coenzyme a in the peroxisome. acetyl-CoA C-acyltransferase (n-6,C18:3), encoded by LOC100754813 or LOC100753943 or Scp2.
- o2 + 4z,7z,10z-hexadecatrienoyl coenzyme a => hydrogen peroxide + (2Z,4Z,7Z,10Z)-hexadecatetraenoyl-CoA in the peroxisome. acyl-CoA oxidase (n-6,C16:3), encoded by Acox1.
- H+ + NADPH + (2Z,4Z,7Z,10Z)-hexadecatetraenoyl-CoA <=> NADP+ + 3z,7z,10z-hexadecatrienoyl coenzyme a in the peroxisome. 2,4 Dienoyl-CoA reductase (n-6,C16:3), encoded by Decr2 or Pecr.
- trans,cis,cis-2,7,10-hexadecatrienoyl-coa <=> 3z,7z,10z-hexadecatrienoyl coenzyme a in the peroxisome. Dodecenoyl-CoA isomerase (n-6,C16:3), encoded by Eci2 or Ehhadh.
- H+ + NADPH + (2E,4Z,7Z,10Z)-hexadecatetraenoyl-CoA <=> NADP+ + 3z,7z,10z-hexadecatrienoyl coenzyme a in the peroxisome. 2,4-Dienoyl Coenzyme A Reductase (NADPH), encoded by Decr2.
- H+ + NADPH + (2Z,4Z,7Z,10Z)-hexadecatetraenoyl-CoA => NADP+ + 3,7,10-hexadecatrienoyl coenzyme a in the peroxisome. Fatty Acid Beta Oxidation (C16:4->C16:3), Peroxisomal, encoded by Decr2.
- 3,7,10-hexadecatrienoyl coenzyme a => 2,7,10-hexadecatrienoyl coenzyme a in the peroxisome. Isomerization (C16:3), Peroxisomal, encoded by Ehhadh or Eci2.
- h2o + CoA + NAD+ + 2,7,10-hexadecatrienoyl coenzyme a => H+ + acetyl-coa + NADH + cis,cis-myristo-5,8-dienoyl coenzyme a in the peroxisome. Fatty Acid Beta Oxidation (C16:3->C14:2), Peroxisomal, encoded by Ehhadh and Hsd17b4 and LOC100754813.
- o2 + cis,cis-myristo-5,8-dienoyl coenzyme a => hydrogen peroxide + trans-2-cis,cis-5,8-tetradecatrienoyl coenzyme a in the peroxisome. acyl-CoA oxidase (n-6,C14:2), encoded by Acox1.
- FAD + cis,cis-myristo-5,8-dienoyl coenzyme a <=> FADH2 + trans-2-cis,cis-5,8-tetradecatrienoyl coenzyme a in the peroxisome. RE1518X, encoded by Acox1 or Acox3.
- h2o + trans-2-cis,cis-5,8-tetradecatrienoyl coenzyme a <=> 3(s)-hydroxy-5z,8z-tetradecadienoyl coenzyme a in the peroxisome. 3-hydroxyacyl-CoA dehydratase (n-6,C14:2), encoded by Hsd17b4 or Ehhadh.
- NAD+ + 3(s)-hydroxy-5z,8z-tetradecadienoyl coenzyme a => H+ + NADH + 3-oxo-cis,cis-5,8-tetradecadienoyl-coa in the peroxisome. 3-hydroxyacyl-CoA dehydrogenase (n-6,C14:2), encoded by Hsd17b4 or Ehhadh.
- CoA + 3-oxo-cis,cis-5,8-tetradecadienoyl-coa => acetyl-coa + cis,cis-3,6-dodecadienoyl coenzyme a in the peroxisome. acetyl-CoA C-acyltransferase (n-6,C14:2), encoded by LOC100754813 or LOC100753943.
- (2-trans,6-cis)-dodeca-2,6-dienoyl-CoA <=> cis,cis-3,6-dodecadienoyl coenzyme a in the peroxisome. Dodecenoyl-CoA isomerase (n-6,C14:2), encoded by Eci2 or Ehhadh.
- cis,cis-3,6-dodecadienoyl coenzyme a => 2,6-dodecadienoyl coenzyme a in the peroxisome. Isomerization (C12:2), Peroxisomal, encoded by Ehhadh or Eci2.
- h2o + CoA + NAD+ + 2,6-dodecadienoyl coenzyme a => H+ + acetyl-coa + NADH + 4-cis-decenoyl-coa (c10:1 fatty acyl-coa, derived from c18:2) in the peroxisome. Fatty Acid Beta Oxidation (C12:2->C10:1), Peroxisomal, encoded by Ehhadh and Hsd17b4 and LOC100754813.
- o2 + 4-cis-decenoyl-coa (c10:1 fatty acyl-coa, derived from c18:2) => hydrogen peroxide + 2-trans-4-cis-decadienoyl-coa in the peroxisome. acyl-CoA oxidase (n-6,C10:1), encoded by Acox1.
- H+ + NADPH + 2-trans-4-cis-decadienoyl-coa <=> NADP+ + trans-3-decenoyl-CoA in the peroxisome. 2,4 Dienoyl-CoA reductase (n-6,C10:1), encoded by Decr2 or Pecr.
- trans-dec-2-enoyl-coa <=> trans-3-decenoyl-CoA in the peroxisome. Dodecenoyl-CoA isomerase (n-6,C10:1), encoded by Eci2 or Ehhadh.
- FAD + 4-cis-decenoyl-coa (c10:1 fatty acyl-coa, derived from c18:2) <=> FADH2 + 2-trans-4-cis-decadienoyl-coa in the peroxisome. RE1519X, encoded by Acox1 or Acox3.
- 4-cis-decenoyl-coa (c10:1 fatty acyl-coa, derived from c18:2) => 2 H+ + 2-trans-4-cis-decadienoyl-coa in the peroxisome. Acyl Coenzyme A Oxidase, encoded by Acox3 or Acox1.
- o2 + 2 H+ + cis,cis-3,6-dodecadienoyl coenzyme a => hydrogen peroxide + (2-trans,6-cis)-dodeca-2,6-dienoyl-CoA in the peroxisome. Dodecenoyl Coenzyme A Isomerase, encoded by Ehhadh or Eci1 or Eci2.
- h2o + (2-trans,6-cis)-dodeca-2,6-dienoyl-CoA <=> (3s)-3-hydroxydodec-cis-6-enoyl-coa in the peroxisome. 3-hydroxyacyl-CoA dehydratase (n-6,C12:2), encoded by Hsd17b4 or Ehhadh.
- NAD+ + (3s)-3-hydroxydodec-cis-6-enoyl-coa => H+ + NADH + 3-oxolaur-6-cis-enoyl-coa in the peroxisome. 3-hydroxyacyl-CoA dehydrogenase (n-6,C12:1), encoded by Hsd17b4 or Ehhadh.
- CoA + 3-oxolaur-6-cis-enoyl-coa => acetyl-coa + 4-cis-decenoyl-coa (c10:1 fatty acyl-coa, derived from c18:2) in the peroxisome. acetyl-CoA C-acyltransferase (n-6,C12:1), encoded by LOC100754813 or LOC100753943.
- o2 + 4z,7z,10z-hexadecatrienoyl coenzyme a => hydrogen peroxide + (2E,4Z,7Z,10Z)-hexadecatetraenoyl-CoA in the peroxisome. Acyl Coenzyme A Oxidase, encoded by Acox3 or Acox1.
- h2o + CoA + NAD+ + (2Z,6Z,9Z,12Z)-octadecatetraenoyl-CoA => H+ + acetyl-coa + NADH + 4,7,10-hexadecatrienoyl coenzyme a in the peroxisome. Fatty Acid Beta Oxidation (C18:4->C16:3), Peroxisomal, encoded by Ehhadh and Hsd17b4 and (Scp2 or LOC100753943 or LOC100754813).
- o2 + 4,7,10-hexadecatrienoyl coenzyme a => hydrogen peroxide + (2Z,4Z,7Z,10Z)-hexadecatetraenoyl-CoA in the peroxisome. Fatty Acid Beta Oxidation (C16:3->C16:4), Peroxisomal, encoded by Acox1.
- o2 + c20:4-coa => hydrogen peroxide + 2-trans-cis,cis,cis,cis-4,8,11,14-eicosapentaenoyl coenzyme a in the peroxisome. Acyl Coenzyme A Oxidase, encoded by Acox3 or Acox1.
- H+ + NADPH + 2-trans-cis,cis,cis,cis-4,8,11,14-eicosapentaenoyl coenzyme a <=> NADP+ + trans-3-cis-8,11,14-eicosatetraenoyl coenzyme a in the peroxisome. 2,4-Dienoyl Coenzyme A Reductase (NADPH), encoded by Decr2.